Riboflavin metabolism in Desulfolucanica intricata
Subsystem of 1285191.0 (lanl/friendlyNets), a genome-scale metabolic model of Desulfolucanica intricata. It holds 9 reactions and 5 genes.
The model file names no subsystems; reactions are grouped by the subsystem or pathway that their identifiers have in BiGG, VMH, KEGG or MetaCyc, so a group may be only a fragment of its pathway.

reaction | equation | compartment | EC | gene rule | PMID
D-ribulose 5-phosphate formate-lyase (L-3,4-dihydroxybutan-2-one 4-phosphate-forming) | D-Ribulose5-phosphate → Formate + 3-4-dihydroxy-2-butanone4-phosphate + H+ | cytosol | 4.1.99.12 | WP_114638063.1 | -
5-amino-6-(D-ribitylamino)uracil butanedionetransferase | 4--1-D-Ribitylamino-5-aminouracil + 3-4-dihydroxy-2-butanone4-phosphate → 6-7-Dimethyl-8--1-D-ribityllumazine + 2 H2O + Phosphate + H+ | cytosol | 2.5.1.78 | WP_066639293.1 | -
6,7-Dimethyl-8-(1-D-ribityl)lumazine:6,7-dimethyl-8-(1-D-ribityl)lumazine 2,3-butanediyltransferase | H+ + 2 6-7-Dimethyl-8--1-D-ribityllumazine → Riboflavin + 4--1-D-Ribitylamino-5-aminouracil | cytosol | 2.5.1.9 | WP_066639288.1 | -
ATP:riboflavin 5'-phosphotransferase | Riboflavin + ATP → FMN + ADP + H+ | cytosol | 2.7.1.26 | WP_066635295.1 | -
ATP:FMN adenylyltransferase | ATP + FMN → PPi + FAD | cytosol | 2.7.7.2 | WP_066635295.1 | -
GTP 7,8-8,9-dihydrolase (diphosphate-forming) | GTP + 3 H2O → 2,5-Diamino-6-(5'-phosphoribosylamino)-4-pyrimidineone + PPi + Formate + 3 H+ | cytosol | 3.5.4.25 | WP_114638063.1 | -
2,5-Diamino-6-hydroxy-4-(5-phosphoribosylamino)-pyrimidine 2-aminohydrolase | H2O + H+ + 2,5-Diamino-6-(5'-phosphoribosylamino)-4-pyrimidineone → 5-Amino-6--5-phosphoribosylaminouracil + NH3 | cytosol | 3.5.4.26 | WP_066639285.1 | -
5-amino-6-(5-phosphoribitylamino)uracil:NADP+ 1'-oxidoreductase | 5-Amino-6--5-phosphoribitylaminouracil + NADP ⇌ NADPH + H+ + 5-Amino-6--5-phosphoribosylaminouracil | cytosol | 1.1.1.193 | WP_066639285.1 | -
2,5-diamino-6-ribitylamino-4(3H)-pyrimidinone 5'-phosphate deaminase | 2,5-diamino-6-ribitylamino-4(3H)-pyrimidinone 5'-phosphate + H2O + H+ → NH3 + 5-Amino-6--5-phosphoribitylaminouracil | cytosol | 3.5.4.- | WP_066639285.1 | -